superpathway of chorismate metabolism in Limosilactobacillus reuteri
Subsystem of Lactobacillus reuteri strain HI24 (Tjmoutinho/Lactobacillus), a genome-scale metabolic model of Limosilactobacillus reuteri. It holds 3 reactions and 1 gene.
The model file names no subsystems; reactions are grouped by the subsystem or pathway that their identifiers have in BiGG, VMH, KEGG or MetaCyc, so a group may be only a fragment of its pathway.

- H2O + GTP -> Formate + H+ + 7,8-Dihydroneopterin 3'-triphosphate in the cytosol. GTP 7,8-8,9-dihydrolase (EC 3.5.4.16), encoded by 1598_._264_._peg_._1461.
- 1-4-Dihydroxy-2-naphthoate + Farnesylfarnesylgeraniol -> CO2 + PPi + 2-Demethylmenaquinol 8 in the cytosol. 1,4-dihydroxy-2-naphthoate octaprenyltransferase (EC 2.5.1.74), no gene assigned.
- S-Adenosyl-L-methionine + 2-Demethylmenaquinol 8 -> S-Adenosyl-homocysteine + H+ + Menaquinol 8 in the cytosol. S-adenosylmethione:2-demthylmenaquinole methyltransferase (menaquinone 8) (EC 2.1.1.163), no gene assigned.